One subsystem of Path2Models BMID000000140560, a genome-scale metabolic model of Geobacillus thermoleovorans CCB_US3_UF5: 93 reactions and 108 genes.
The model assigns no subsystems; reactions are grouped by the KEGG pathway of their KEGG reaction, so a group may be only a fragment of its pathway. Arrows are two-way because the pipeline did not curate directions.

- pyruvate + ATP <-> H(+) + ADP + phosphoenolpyruvate in the intracellular. ATP:pyruvate 2-O-phosphotransferase (EC 2.7.1.40), encoded by GTCCBUS3UF5_30840 or GTCCBUS3UF5_33780 or GTCCBUS3UF5_24970 or MetaCyc_GJY8_3147_MONOMER or MetaCyc_GJY8_3458_MONOMER.
- H(+) + pyruvate + GTP <-> H(+) + GDP(2-) + phosphoenolpyruvate in the intracellular. GTP:pyruvate 2-O-phosphotransferase (EC 2.7.1.40), encoded by GTCCBUS3UF5_30840 or GTCCBUS3UF5_33780 or GTCCBUS3UF5_24970.
- thioredoxin + GDP(2-) <-> thioredoxin disulfide + H2O + dGDP in the intracellular. 2'-Deoxyguanosine 5'-diphosphate:oxidized-thioredoxin 2'-oxidoreductase (EC 1.17.4.1), encoded by GTCCBUS3UF5_10820 or GTCCBUS3UF5_10830 or GTCCBUS3UF5_27310 or GTCCBUS3UF5_31160 or MetaCyc_GJY8_1140_MONOMER or MetaCyc_GJY8_1141_MONOMER or MetaCyc_GJY8_2795_MONOMER or MetaCyc_GJY8_3179_MONOMER.
- dGDP + ADP <-> ATP + dGMP(2-) in the intracellular. ATP:dGMP phosphotransferase (EC 2.7.4.12, 2.7.4.8), encoded by GTCCBUS3UF5_13550.
- H2O + dGMP(2-) <-> 2'-deoxyguanosine + phosphate in the intracellular. 2'-Deoxyguanosine 5'-monophosphate phosphohydrolase (EC 3.1.3.2, 3.1.3.31, 3.1.3.5, 3.1.3.6, 3.6.1.11), encoded by GTCCBUS3UF5_20540.
- guanine + 2-deoxy-alpha-D-ribose 1-phosphate(2-) <-> 2'-deoxyguanosine + phosphate in the intracellular. Deoxyguanosine:orthophosphate ribosyltransferase (EC 2.4.2.1, 2.4.2.4), encoded by GTCCBUS3UF5_18230 or GTCCBUS3UF5_26100 or MetaCyc_GJY8_1875_MONOMER or MetaCyc_GJY8_2674_MONOMER.
- H2O + dGTP(3-) <-> H(+) + triphosphate(4-) + 2'-deoxyguanosine in the intracellular. dGTP triphosphohydrolase (EC 3.1.5.1), encoded by GTCCBUS3UF5_16030 or MetaCyc_GJY8_1657_MONOMER.
- H(+) + dGMP(2-) + ADP <-> ATP + 2'-deoxyguanosine in the intracellular. ATP:deoxyguanosine 5'-phosphotransferase (EC 2.7.1.113, 2.7.1.74), encoded by GTCCBUS3UF5_20540.
- H2O + dGTP(3-) <-> H(+) + diphosphate(3-) + dGMP(2-) in the intracellular. 2'-Deoxyguanosine 5'-triphosphate diphosphohydrolase (EC 3.5.4.25, 3.6.1.-, 3.6.1.19, 3.6.1.23, 3.6.1.55, 3.6.1.56), encoded by GTCCBUS3UF5_29930.
- H2O + L-glutamine zwitterion + 5-phosphoribosyl diphosphate <-> diphosphate(3-) + 5-phosphonato-D-ribosylaminium(1-) + L-glutamate in the intracellular. 5-phosphoribosylamine:diphosphate phospho-alpha-D-ribosyltransferase (glutamate-amidating) (EC 2.4.2.14), encoded by GTCCBUS3UF5_3510 or MetaCyc_GJY8_394_MONOMER.
- H2O + 5'-xanthylate(2-) + ATP + L-glutamine zwitterion <-> 2 H(+) + diphosphate(3-) + GMP(3-) + AMP + L-glutamate in the intracellular. Xanthosine-5'-phosphate:L-glutamine amido-ligase (AMP-forming) (EC 6.3.4.1, 6.3.5.2), encoded by GTCCBUS3UF5_3370 or MetaCyc_GJY8_19_MONOMER or MetaCyc_GJY8_378_MONOMER.
- H2O + ATP + L-glutamine zwitterion + N(2)-formyl-N(1)-(5-phospho-D-ribosyl)glycinamide(2-) <-> H(+) + 2-(Formamido)-N1-(5-prime-phosphoribosyl)acetamidine + ADP + L-glutamate + phosphate in the intracellular. 5'-Phosphoribosylformylglycinamide:L-glutamine amido-ligase (ADP-forming) (EC 6.3.5.3), encoded by GTCCBUS3UF5_3480 or GTCCBUS3UF5_3490 or GTCCBUS3UF5_3500 or MetaCyc_GJY8_392_MONOMER or MetaCyc_GJY8_393_MONOMER.
- H(+) + ATP + 2-(Formamido)-N1-(5-prime-phosphoribosyl)acetamidine <-> H(+) + 5-amino-1-(5-phosphonato-D-ribosyl)imidazol-3-ium + ADP + phosphate in the intracellular. 2-(Formamido)-N1-(5-phosphoribosyl)acetamidine cyclo-ligase (ADP-forming) (EC 6.3.3.1), encoded by GTCCBUS3UF5_3520 or MetaCyc_GJY8_395_MONOMER.
- 2 H(+) + 5-carboxylatoamino-1-(5-O-phosphonato-D-ribosyl)imidazole(3-) + ADP + phosphate <-> ATP + 5-amino-1-(5-phosphonato-D-ribosyl)imidazol-3-ium + bicarbonate in the intracellular. 5-amino-1-(5-phospho-D-ribosyl)imidazole:carbon-dioxide ligase (ADP-forming) (EC 6.3.4.18), encoded by GTCCBUS3UF5_3450 or MetaCyc_GJY8_388_MONOMER.
- 2 H(+) + 5-amino-1-(5-phosphonato-D-ribosyl)imidazole-4-carboxylate <-> CO(2) + 5-amino-1-(5-phosphonato-D-ribosyl)imidazol-3-ium in the intracellular. 1-(5-phospho-D-ribosyl)-5-amino-4-imidazolecarboxylate carboxy-lyase (EC 4.1.1.21), encoded by MetaCyc_GJY8_387_MONOMER or MetaCyc_GJY8_388_MONOMER.
- 2 H(+) + H2O + allantoate <-> CO(2) + NH4(+) + (S)-2-ureidoglycine in the intracellular. allantoate amidinohydrolase (decarboxylating) (EC 3.5.3.9), encoded by GTCCBUS3UF5_36470.
- H(+) + CO(2) + 4-aminoimidazole <-> H(+) + 5-Amino-4-imidazole carboxylate in the intracellular. R04732 (EC 4.1.1.-), no gene assigned.
- H(+) + H(+) + H2O + 4-ureido-5-imidazole carboxylate <-> CO(2) + NH4(+) + 5-Amino-4-imidazole carboxylate in the intracellular. R04857 (EC 3.5.3.-), no gene assigned.
- 2 H(+) + carbamoyl phosphate(2-) + ADP <-> CO(2) + NH4(+) + ATP in the intracellular. ATP:carbamate phosphotransferase (EC 2.7.2.2), no gene assigned.
- H(+) + adenine + H2O <-> NH4(+) + hypoxanthine in the intracellular. Adenine aminohydrolase (EC 3.5.4.2), encoded by GTCCBUS3UF5_23740 or GTCCBUS3UF5_3580 or MetaCyc_GJY8_401_MONOMER or MetaCyc_GJY8_2433_MONOMER.
- hypoxanthine + 2-deoxy-alpha-D-ribose 1-phosphate(2-) <-> phosphate + 2'-deoxyinosine in the intracellular. Deoxyinosine:orthophosphate ribosyltransferase (EC 2.4.2.1, 2.4.2.4), encoded by GTCCBUS3UF5_18230 or GTCCBUS3UF5_26100 or MetaCyc_GJY8_1875_MONOMER or MetaCyc_GJY8_2674_MONOMER.
- H(+) + H2O + 2'-deoxyadenosine <-> NH4(+) + 2'-deoxyinosine in the intracellular. Deoxyadenosine aminohydrolase (EC 3.5.4.17, 3.5.4.4), no gene assigned.
- 2 H(+) + diphosphate(3-) + GMP(3-) + AMP <-> NH4(+) + 5'-xanthylate(2-) + ATP in the intracellular. Xanthosine-5'-phosphate:ammonia ligase (AMP-forming) (EC 6.3.4.1, 6.3.5.2), encoded by GTCCBUS3UF5_3370 or MetaCyc_GJY8_378_MONOMER.
- H(+) + H2O + adenosine <-> NH4(+) + inosine in the intracellular. Adenosine aminohydrolase (EC 3.5.4.4), no gene assigned.
- inosine + phosphate <-> IMP(2-) + H2O in the intracellular. Inosine 5'-monophosphate phosphohydrolase (EC 3.1.3.1, 3.1.3.31, 3.1.3.5), encoded by GTCCBUS3UF5_20540 or MetaCyc_GJY8_2115_MONOMER or MetaCyc_GJY8_2117_MONOMER or MetaCyc_GJY8_3638_MONOMER.
- H(+) + IMP(2-) + L-aspartate(1-) + GTP <-> 2 H(+) + GDP(2-) + N(6)-(1,2-dicarboxylatoethyl)-AMP(4-) + phosphate in the intracellular. IMP:L-aspartate ligase (GDP-forming) (EC 6.3.4.4), encoded by GTCCBUS3UF5_38920 or MetaCyc_GJY8_3970_MONOMER.
- AMP + fumarate(2-) <-> N(6)-(1,2-dicarboxylatoethyl)-AMP(4-) in the intracellular. N6-(1,2-dicarboxyethyl)AMP AMP-lyase (fumarate-forming) (EC 4.3.2.2), encoded by GTCCBUS3UF5_3460 or MetaCyc_GJY8_389_MONOMER.
- H(+) + GMP(3-) + ATP <-> GDP(2-) + ADP in the intracellular. ATP:GMP phosphotransferase (EC 2.7.4.8), encoded by GTCCBUS3UF5_13550 or MetaCyc_GJY8_1409_MONOMER.
- A 3'-phosphopolynucleotide + phosphate <-> GDP(2-) + A 3'-phosphopolynucleotide in the intracellular. polyribonucleotide:phosphate guanylyltransferase (EC 2.7.7.8), encoded by GTCCBUS3UF5_14610.
- A 3'-phosphopolynucleotide + phosphate <-> A 3'-phosphopolynucleotide + ADP in the intracellular. polyribonucleotide:phosphate adenylyltransferase (EC 2.7.7.8), encoded by GTCCBUS3UF5_14610.
- ATP + A 3'-phosphopolynucleotide <-> diphosphate(3-) + A 3'-phosphopolynucleotide in the intracellular. ATP:polynucleotide adenylyltransferase (EC 2.7.7.19, 2.7.7.48, 2.7.7.6), encoded by GTCCBUS3UF5_1130 or GTCCBUS3UF5_1140 or GTCCBUS3UF5_13560 or GTCCBUS3UF5_1480 or GTCCBUS3UF5_38060 or GTCCBUS3UF5_38070.
- A 3'-phosphopolynucleotide + GTP <-> diphosphate(3-) + A 3'-phosphopolynucleotide in the intracellular. GTP:RNA guanylyltransferase (DNA-directed) (EC 2.7.7.48, 2.7.7.6), encoded by GTCCBUS3UF5_1130 or GTCCBUS3UF5_1140 or GTCCBUS3UF5_13560 or GTCCBUS3UF5_1480 or GTCCBUS3UF5_38060 or GTCCBUS3UF5_38070.
- diphosphate(3-) + DNA <-> dATP + DNA in the intracellular. Deoxyadenosine 5'-triphosphate:DNA deoxynucleotidyltransferase (DNA-directed) (EC 2.7.7.7), encoded by GTCCBUS3UF5_14500 or GTCCBUS3UF5_20 or GTCCBUS3UF5_200 or GTCCBUS3UF5_28320 or GTCCBUS3UF5_290 or GTCCBUS3UF5_30750 or GTCCBUS3UF5_30890.
- ATP + dADP <-> dATP + ADP in the intracellular. ATP:dADP phosphotransferase (EC 2.7.4.6), encoded by GTCCBUS3UF5_24970 or GTCCBUS3UF5_30840 or GTCCBUS3UF5_33780 or MetaCyc_GJY8_2561_MONOMER.
- pyruvate + dATP <-> H(+) + dADP + phosphoenolpyruvate in the intracellular. dATP:pyruvate 2-O-phosphotransferase (EC 2.7.1.40), encoded by GTCCBUS3UF5_30840 or GTCCBUS3UF5_33780 or GTCCBUS3UF5_24970.
- thioredoxin + ADP <-> thioredoxin disulfide + H2O + dADP in the intracellular. 2'-Deoxyadenosine 5'-diphosphate:oxidized-thioredoxin 2'-oxidoreductase (EC 1.17.4.1), encoded by GTCCBUS3UF5_10820 or GTCCBUS3UF5_10830 or GTCCBUS3UF5_27310 or GTCCBUS3UF5_31160 or MetaCyc_GJY8_3179_MONOMER.
- dADP + ADP <-> ATP + dAMP in the intracellular. ATP:dAMP phosphotransferase (EC 2.7.4.11, 2.7.4.3), encoded by GTCCBUS3UF5_1420.
- H2O + dAMP <-> 2'-deoxyadenosine + phosphate in the intracellular. 2'-Deoxyadenosine 5'-monophosphate phosphohydrolase (EC 3.1.3.5), encoded by GTCCBUS3UF5_20540.
- adenine + 2-deoxy-alpha-D-ribose 1-phosphate(2-) <-> 2'-deoxyadenosine + phosphate in the intracellular. Deoxyadenosine:orthophosphate ribosyltransferase (EC 2.4.2.1, 2.4.2.4), encoded by GTCCBUS3UF5_18230 or GTCCBUS3UF5_26100 or MetaCyc_GJY8_1875_MONOMER or MetaCyc_GJY8_2674_MONOMER.
- H(+) + dAMP + ADP <-> ATP + 2'-deoxyadenosine in the intracellular. ATP:deoxyadenosine 5'-phosphotransferase (EC 2.7.1.74, 2.7.1.76), encoded by GTCCBUS3UF5_20540.
- pyruvate + dGTP(3-) <-> H(+) + dGDP + phosphoenolpyruvate in the intracellular. dGTP:pyruvate 2-O-phosphotransferase (EC 2.7.1.40), encoded by GTCCBUS3UF5_30840 or GTCCBUS3UF5_33780 or GTCCBUS3UF5_24970.
- H(+) + ATP + dGDP <-> dGTP(3-) + ADP in the intracellular. ATP:dGDP phosphotransferase (EC 2.7.4.6), encoded by GTCCBUS3UF5_24970 or GTCCBUS3UF5_30840 or GTCCBUS3UF5_33780 or MetaCyc_GJY8_2561_MONOMER.
- diphosphate(3-) + DNA <-> dGTP(3-) + DNA in the intracellular. Deoxyguanosine 5'-triphosphate:DNA deoxynucleotidyltransferase (DNA-directed) (EC 2.7.7.7), encoded by GTCCBUS3UF5_14500 or GTCCBUS3UF5_20 or GTCCBUS3UF5_200 or GTCCBUS3UF5_28320 or GTCCBUS3UF5_290 or GTCCBUS3UF5_30750 or GTCCBUS3UF5_30890.
- adenine + 5-phosphoribosyl diphosphate <-> diphosphate(3-) + AMP in the intracellular. AMP:diphosphate phospho-D-ribosyltransferase (EC 2.4.2.7, 2.4.2.8), encoded by GTCCBUS3UF5_29030 or MetaCyc_GJY8_2967_MONOMER.
- hypoxanthine + 5-phosphoribosyl diphosphate <-> diphosphate(3-) + IMP(2-) in the intracellular. IMP:diphosphate phospho-D-ribosyltransferase (EC 2.4.2.8), encoded by GTCCBUS3UF5_710 or MetaCyc_GJY8_81_MONOMER or MetaCyc_GJY8_1837_MONOMER.
- H(+) + NADH(2-) + 5'-xanthylate(2-) <-> IMP(2-) + H2O + NAD(+) in the intracellular. IMP:NAD+ oxidoreductase (EC 1.1.1.205), encoded by GTCCBUS3UF5_120 or MetaCyc_GJY8_16_MONOMER.
- H2O + ITP(3-) <-> H(+) + diphosphate(3-) + IMP(2-) in the intracellular. Inosine 5'-triphosphate pyrophosphohydrolase (EC 3.6.1.-, 3.6.1.19, 3.6.1.8), encoded by GTCCBUS3UF5_29930.
- IMP(2-) + H2O <-> 5-formamido-1-(5-phospho-D-ribosyl)imidazole-4-carboxamide(2-) in the intracellular. IMP 1,2-hydrolase (decyclizing) (EC 2.1.2.3, 3.5.4.10), encoded by GTCCBUS3UF5_3540 or MetaCyc_GJY8_397_MONOMER.
- 10-formyltetrahydrofolate(2-) + 5-amino-1-(5-phospho-D-ribosyl)imidazole-4-carboxamide(2-) <-> 5-formamido-1-(5-phospho-D-ribosyl)imidazole-4-carboxamide(2-) + (6S)-5,6,7,8-tetrahydrofolate in the intracellular. 10-Formyltetrahydrofolate:5'-phosphoribosyl-5-amino-4-imidazolecarboxamide formyltransferase (EC 2.1.2.3), encoded by GTCCBUS3UF5_3540 or GTCCBUS3UF5_3530 or MetaCyc_GJY8_397_MONOMER.
- ATP + 5-amino-1-(5-phospho-D-ribosyl)imidazole-4-carboxamide(2-) + formate <-> 5-formamido-1-(5-phospho-D-ribosyl)imidazole-4-carboxamide(2-) + ADP + phosphate in the intracellular. 5-formaminoimidazole-4-carboxamide-1-beta-D-ribofuranosyl 5'-monophosphate synthetase (EC 6.3.4.-), encoded by GTCCBUS3UF5_3540.
- H(+) + N(2)-formyl-N(1)-(5-phospho-D-ribosyl)glycinamide(2-) + (6S)-5,6,7,8-tetrahydrofolate <-> 10-formyltetrahydrofolate(2-) + N(1)-(5-phospho-D-ribosyl)glycinamide(1-) in the intracellular. 10-Formyltetrahydrofolate:5'-phosphoribosylglycinamide formyltransferase (EC 2.1.2.2), encoded by GTCCBUS3UF5_3530 or GTCCBUS3UF5_3540 or MetaCyc_GJY8_396_MONOMER.
- H(+) + N(1)-(5-phospho-D-ribosyl)glycinamide(1-) + ADP + phosphate <-> glycine + ATP + 5-phosphonato-D-ribosylaminium(1-) in the intracellular. 5-Phospho-D-ribosylamine:glycine ligase (ADP-forming) (EC 6.3.4.13), encoded by GTCCBUS3UF5_3550 or MetaCyc_GJY8_398_MONOMER.
- glycine + 5-formimidoyltetrahydrofolate(2-) <-> N-formimidoylglycine zwitterion + (6S)-5,6,7,8-tetrahydrofolate in the intracellular. 5-Formiminotetrahydrofolate:glycine N-formiminotransferase (EC 2.1.2.4), encoded by MetaCyc_GJY8_3760_MONOMER.
- hypoxanthine + D-ribose 5-phosphate <-> IMP(2-) + H2O in the intracellular. 5'-Inosinate phosphoribohydrolase (EC 3.2.2.12), encoded by GTCCBUS3UF5_710.
- 9H-xanthine + 5-phosphoribosyl diphosphate <-> diphosphate(3-) + 5'-xanthylate(2-) in the intracellular. XMP:pyrophosphate phosphoribosyltransferase (EC 2.4.2.22, 2.4.2.8), encoded by GTCCBUS3UF5_710 or GTCCBUS3UF5_17850 or MetaCyc_GJY8_1837_MONOMER.
- guanine + 5-phosphoribosyl diphosphate <-> diphosphate(3-) + GMP(3-) in the intracellular. GMP:diphosphate 5-phospho-alpha-D-ribosyltransferase (EC 2.4.2.22, 2.4.2.7, 2.4.2.8), encoded by GTCCBUS3UF5_710 or GTCCBUS3UF5_17850 or GTCCBUS3UF5_29030 or MetaCyc_GJY8_81_MONOMER or MetaCyc_GJY8_1837_MONOMER.
- guanosine + phosphate <-> GMP(3-) + H2O in the intracellular. Guanosine 5'-monophosphate phosphohydrolase (EC 3.1.3.1, 3.1.3.2, 3.1.3.25, 3.1.3.31, 3.1.3.5, 3.1.3.6, 3.6.1.11), encoded by GTCCBUS3UF5_20540 or MetaCyc_GJY8_2115_MONOMER or MetaCyc_GJY8_2117_MONOMER or MetaCyc_GJY8_3638_MONOMER.
- H2O + GTP <-> H(+) + diphosphate(3-) + GMP(3-) in the intracellular. GTP diphosphohydrolase (diphosphate-forming) (EC 3.5.4.25, 3.6.1.19, 3.6.1.55, 3.6.1.8, 3.6.1.9), encoded by GTCCBUS3UF5_29930.
- H(+) + ATP + sulfate <-> diphosphate(3-) + adenosine 5'-phosphosulfate in the intracellular. ATP:sulfate adenylyltransferase (EC 2.7.7.4), encoded by GTCCBUS3UF5_5260 or MetaCyc_GJY8_566_MONOMER.
- H(+) + 3'-phosphoadenosine-5'-phosphosulfate + ADP <-> adenosine 5'-phosphosulfate + ATP in the intracellular. ATP:adenylylsulfate 3'-phosphotransferase (EC 2.7.1.25), encoded by GTCCBUS3UF5_5250 or MetaCyc_GJY8_565_MONOMER.
- H(+) + diphosphate(3-) + 5'-xanthylate(2-) <-> XTP(3-) + H2O in the intracellular. XTP pyrophosphohydrolase (EC 3.6.1.-, 3.6.1.19), encoded by GTCCBUS3UF5_29930.
- dITP + H2O <-> H(+) + diphosphate(3-) + dIMP in the intracellular. 2'-Deoxyinosine-5'-triphosphate pyrophosphohydrolase (EC 3.6.1.-, 3.6.1.19), encoded by GTCCBUS3UF5_29930.
- 5-phosphoribosyl diphosphate + 5-amino-4-imidazolecarboxyamide <-> diphosphate(3-) + 5-amino-1-(5-phospho-D-ribosyl)imidazole-4-carboxamide(2-) in the intracellular. 1-(5'-Phosphoribosyl)-5-amino-4-imidazolecarboxamide:pyrophosphate phosphoribosyltransferase (EC 2.4.2.7), encoded by GTCCBUS3UF5_29030.
- (2S)-2-[5-amino-1-(5-O-phosphonato-beta-D-ribosyl)imidazole-4-carboxamido]succinate <-> 5-amino-1-(5-phospho-D-ribosyl)imidazole-4-carboxamide(2-) + fumarate(2-) in the intracellular. 1-(5'-Phosphoribosyl)-5-amino-4-(N-succinocarboxamide)-imidazole AMP-lyase (EC 4.3.2.2), encoded by GTCCBUS3UF5_3460 or MetaCyc_GJY8_389_MONOMER.
- H(+) + guanosine 3',5'-bis(diphosphate) + H2O <-> diphosphate(3-) + GDP(2-) in the intracellular. guanosine-3',5'-bis(diphosphate) 3'-diphosphohydrolase (EC 3.1.7.2), encoded by MetaCyc_GJY8_2966_MONOMER.
- H(+) + GTP + ADP <-> ATP + GDP(2-) in the intracellular. ATP:GDP phosphotransferase (EC 2.7.4.6, 2.7.4.8), encoded by GTCCBUS3UF5_24970 or GTCCBUS3UF5_30840 or GTCCBUS3UF5_33780 or MetaCyc_GJY8_2561_MONOMER.
- H(+) + H2O + GTP <-> H(+) + GDP(2-) + phosphate in the intracellular. GTP phosphohydrolase (EC 3.6.1.15, 3.6.1.3, 3.6.1.5, 3.6.5.-, 3.6.5.1, 3.6.5.2, 3.6.5.3, 3.6.5.4, 3.6.5.5, 3.6.5.6, 3.6.5.n1), encoded by MetaCyc_GJY8_2994_MONOMER or MetaCyc_GJY8_3278_MONOMER.
- ATP <-> diphosphate(3-) + 3',5'-cyclic AMP(1-) in the intracellular. ATP diphosphate-lyase (cyclizing; 3',5'-cyclic-AMP-forming) (EC 4.6.1.1), encoded by MetaCyc_GJY8_1043_MONOMER.
- H2O + 5'-xanthylate(2-) <-> xanthosine + phosphate in the intracellular. Xanthosine 5'-phosphate phosphohydrolase (EC 3.1.3.5), encoded by GTCCBUS3UF5_20540 or MetaCyc_GJY8_2115_MONOMER or MetaCyc_GJY8_2117_MONOMER or MetaCyc_GJY8_3638_MONOMER.
- 9H-xanthine + alpha-D-ribose 1-phosphate(2-) <-> xanthosine + phosphate in the intracellular. Xanthosine:orthophosphate ribosyltransferase (EC 2.4.2.-, 2.4.2.1), encoded by GTCCBUS3UF5_18230 or GTCCBUS3UF5_26100 or MetaCyc_GJY8_1875_MONOMER or MetaCyc_GJY8_2674_MONOMER.
- H2O + hypoxanthine + NAD(+) <-> H(+) + NADH(2-) + 9H-xanthine in the intracellular. hypoxanthine:NAD+ oxidoreductase (EC 1.1.1.204, 1.17.1.4), encoded by MetaCyc_GJY8_525_MONOMER.
- H(+) + 4-ureido-5-imidazole carboxylate <-> 9H-xanthine + H2O in the intracellular. R02141 (EC 3.5.2.-), no gene assigned.
- H(+) + H2O + guanine <-> NH4(+) + 9H-xanthine in the intracellular. Guanine aminohydrolase (EC 3.5.4.3), no gene assigned.
- hypoxanthine + alpha-D-ribose 1-phosphate(2-) <-> inosine + phosphate in the intracellular. inosine:phosphate alpha-D-ribosyltransferase (EC 2.4.2.1, 2.4.2.15, 2.4.2.44), encoded by GTCCBUS3UF5_18230 or GTCCBUS3UF5_26100 or MetaCyc_GJY8_1875_MONOMER or MetaCyc_GJY8_2674_MONOMER.
- H(+) + AMP + 5-phosphoribosyl diphosphate <-> ATP + D-ribose 5-phosphate in the intracellular. ATP:D-ribose-5-phosphate diphosphotransferase (EC 2.7.6.1), encoded by GTCCBUS3UF5_520 or MetaCyc_GJY8_60_MONOMER.
- alpha-D-ribose 1-phosphate(2-) <-> D-ribose 5-phosphate in the intracellular. D-Ribose 1,5-phosphomutase (EC 5.4.2.2, 5.4.2.7), encoded by GTCCBUS3UF5_26110 or GTCCBUS3UF5_4640 or GTCCBUS3UF5_6280 or MetaCyc_GJY8_2675_MONOMER.
- H2O + ADP-D-ribose <-> 2 H(+) + AMP + D-ribose 5-phosphate in the intracellular. ADP-ribose ribophosphohydrolase (EC 3.6.1.-, 3.6.1.13, 3.6.1.21, 3.6.1.53), encoded by GTCCBUS3UF5_26170 or MetaCyc_GJY8_2681_MONOMER.
- H(+) + (2S)-2-[5-amino-1-(5-O-phosphonato-beta-D-ribosyl)imidazole-4-carboxamido]succinate + ADP + phosphate <-> ATP + L-aspartate(1-) + 5-amino-1-(5-phosphonato-D-ribosyl)imidazole-4-carboxylate in the intracellular. 1-(5-Phosphoribosyl)-5-amino-4-carboxyimidazole:L-aspartate ligase (ADP-forming) (EC 6.3.2.6), encoded by GTCCBUS3UF5_3470 or MetaCyc_GJY8_390_MONOMER.
- 5-amino-1-(5-phosphonato-D-ribosyl)imidazole-4-carboxylate <-> 5-carboxylatoamino-1-(5-O-phosphonato-D-ribosyl)imidazole(3-) in the intracellular. 5-carboxyamino-1-(5-phospho-D-ribosyl)imidazole carboxymutase (EC 5.4.99.18), encoded by GTCCBUS3UF5_3440 or MetaCyc_GJY8_387_MONOMER.
- ATP + ADP <-> ATP + ADP in the intracellular. ATP:ADP phosphatransferase (EC 2.4.2.12, 2.7.4.6, 3.6.4.10), encoded by GTCCBUS3UF5_24970 or GTCCBUS3UF5_30840 or GTCCBUS3UF5_33780.
- AMP + ATP <-> 2 ADP in the intracellular. ATP:AMP phosphotransferase (EC 2.7.4.3), encoded by GTCCBUS3UF5_1420 or MetaCyc_GJY8_163_MONOMER.
- H(+) + ATP + IDP <-> ITP(3-) + ADP in the intracellular. ATP:IDP phosphotransferase (EC 2.7.4.6), encoded by GTCCBUS3UF5_24970.
- H2O + 2',3'-cyclic GMP <-> H(+) + 3'-GMP in the intracellular. 2',3'-Cyclic GMP 3'-nucleotidohydrolase (EC 3.1.4.16), encoded by GTCCBUS3UF5_35570.
- H2O + 2',3'-cyclic AMP <-> H(+) + 3'-AMP in the intracellular. 2',3'-Cyclic AMP 3'-nucleotidohydrolase (EC 3.1.4.16), encoded by GTCCBUS3UF5_35570.
- dIDP + ATP <-> dITP + ADP in the intracellular. ATP:dIDP phosphotransferase (EC 2.7.4.6), encoded by GTCCBUS3UF5_24970.
- H(+) + AMP + ADP <-> adenosine + ATP in the intracellular. ATP:adenosine 5'-phosphotransferase (EC 2.7.1.20, 2.7.1.74), encoded by GTCCBUS3UF5_20540.
- adenosine + phosphate <-> AMP + H2O in the intracellular. Adenosine 5'-monophosphate phosphohydrolase (EC 3.1.3.1, 3.1.3.2, 3.1.3.31, 3.1.3.5, 3.1.3.6, 3.6.1.11, 3.6.1.5, 3.6.1.9), encoded by GTCCBUS3UF5_20540 or MetaCyc_GJY8_2115_MONOMER or MetaCyc_GJY8_2117_MONOMER or MetaCyc_GJY8_3638_MONOMER.
- adenosine + phosphate <-> adenine + alpha-D-ribose 1-phosphate(2-) in the intracellular. Adenosine:phosphate alpha-D-ribosyltransferase (EC 2.4.2.1, 2.4.2.28), encoded by GTCCBUS3UF5_18230 or GTCCBUS3UF5_26100 or MetaCyc_GJY8_1875_MONOMER or MetaCyc_GJY8_2674_MONOMER.
- H2O + adenosine <-> adenine + beta-D-ribose in the intracellular. Adenosine ribohydrolase (EC 3.2.2.1, 3.2.2.7, 3.2.2.8), encoded by GTCCBUS3UF5_18230 or GTCCBUS3UF5_26100.
- guanine + alpha-D-ribose 1-phosphate(2-) <-> guanosine + phosphate in the intracellular. guanosine:phosphate alpha-D-ribosyltransferase (EC 2.4.2.1, 2.4.2.15), encoded by GTCCBUS3UF5_18230 or GTCCBUS3UF5_26100.
- 2 H(+) + guanosine 3',5'-bis(diphosphate) + phosphate <-> H(+) + guanosine 3'-diphosphate 5'-triphosphate + H2O in the intracellular. guanosine 3'-diphosphate 5'-triphosphate 5'-phosphohydrolase (EC 3.6.1.11, 3.6.1.40), no gene assigned.
- H(+) + AMP + guanosine 3'-diphosphate 5'-triphosphate <-> ATP + GTP in the intracellular. ATP:GTP 3'-diphosphotransferase (EC 2.7.6.5), encoded by GTCCBUS3UF5_29020 or GTCCBUS3UF5_9850 or MetaCyc_GJY8_1045_MONOMER or MetaCyc_GJY8_2966_MONOMER.
- H2O + ATP <-> H(+) + ADP + phosphate in the intracellular. ATP phosphohydrolase (EC 3.6.3.6), encoded by MetaCyc_GJY8_297_MONOMER or MetaCyc_GJY8_449_MONOMER or MetaCyc_GJY8_3278_MONOMER.

Subsystem: Purine metabolism